# Cardiolipin Biosynthesis CL(10:0/14:1(11Z)/15:1(9Z)/25:1(9Z)) (PW004319)

Organism: Saccharomyces cerevisiae S288C
Source: YMDB

## Proteins
Probable 1-acyl-sn-glycerol-3-phosphate acyltransferase (SLC1, YDL052C, P33333); Glycerol-3-phosphate O-acyltransferase 1 (GPT1, YBL011W, P32784); Glycerol-3-phosphate O-acyltransferase 2 (GPT2, YKR067W, P36148); Lysophospholipid acyltransferase (ALE1, YOR175C, Q08548); CDP-diacylglycerol--glycerol-3-phosphate 3-phosphatidyltransferase (PGS1, YCL004W, P25578); Phosphatidate cytidylyltransferase (CDS1, YBR029C, P38221); Cardiolipin synthase (CRD1, YDL142C, Q07560); Lipase 5 (TGL5, YOR081C, Q12043); Lipase 4 (TGL4, YKR089C, P36165); Phosphatidylglycerophosphatase GEP4, mitochondrial (GEP4, YHR100C, P38812); Taz1p (N1NWI7); Cld1p (N1P9W4); Mitochondrial distribution and morphology protein 35 (MDM35, YKL053C-A, O60200); Mitochondrial distribution and morphology protein 10 (MDM10, YAL010C, P18409); Maintenance of mitochondrial morphology protein 1 (MMM1, YLL006W, P41800); Mitochondrial distribution and morphology protein 34 (MDM34, YGL219C, P53083); Phosphatidate cytidylyltransferase, mitochondrial (TAM41, YGR046W, P53230); Protein UPS1, mitochondrial (UPS1, YLR193C, Q05776); Lysophosphatidic acid:oleoyl-CoA acyltransferase 1 (LOA1, YPR139C, Q06508); Mitochondrial distribution and morphology protein 12 (MDM12, YOL009C, Q92328)

## Metabolites
Coenzyme A; Glycerol 3-phosphate; Pyrophosphate; LPA(16:0/0:0); Cytidine triphosphate; Palmityl-CoA; Dihydroxyacetone phosphate; Cytidine monophosphate; NADPH; NADP; hexadec-2-enoyl-CoA; palmitoyl-CoA; hydron; water; phosphate; PA(16:0/16:1(9Z)); CL(10:0/14:1(11Z)/15:1(9Z)/25:1(9Z)); 1-MLCL(0:0/16:0/16:0/16:0); 2-MLCL(16:0/16:0/16:0/0:0); CDP-DG(10:0/14:1(11Z)); CDP-DG(15:1(9Z)/25:1(9Z)); PA(10:0/14:1(11Z)); PGP(16:0/16:0); PG(16:0/16:0); Glycerone phosphate

## Reactions of these enzymes among the pathway's metabolites
1. PA(10:0/14:1(11Z)) + Hydrogen Ion + Cytidine triphosphate => Pyrophosphate + CDP-DG(10:0/14:1(11Z)); enzyme: Phosphatidate cytidylyltransferase (CDS1), Phosphatidate cytidylyltransferase, mitochondrial (TAM41)
2. CDP-DG(10:0/14:1(11Z)) + Glycerol 3-phosphate => PGP(16:0/16:0) + Hydrogen Ion + Cytidine monophosphate; enzyme: CDP-diacylglycerol--glycerol-3-phosphate 3-phosphatidyltransferase (PGS1)
3. PGP(16:0/16:0) + water => phosphate + PG(16:0/16:0); enzyme: Phosphatidylglycerophosphatase GEP4, mitochondrial (GEP4)
4. PG(16:0/16:0) + CDP-DG(15:1(9Z)/25:1(9Z)) => Cytidine monophosphate + Hydrogen Ion + CL(10:0/14:1(11Z)/15:1(9Z)/25:1(9Z)); enzyme: Cardiolipin synthase (CRD1)
5. CL(10:0/14:1(11Z)/15:1(9Z)/25:1(9Z)) => 1-MLCL(0:0/16:0/16:0/16:0); enzyme: Cld1p (N1P9W4)
6. 2-MLCL(16:0/16:0/16:0/0:0) => CL(10:0/14:1(11Z)/15:1(9Z)/25:1(9Z)); enzyme: Taz1p (N1NWI7)